Cardiolipin Biosynthesis CL(14:0/18:4(6Z,9Z,12Z,15Z)/18:1(9Z)/16:1(9Z)) (PW765694)

Organism: Escherichia coli
Category: Metabolic

Summary:
Phospholipids are membrane components in E. coli. The major phospholipids of E. coli are phosphatidylethanolamine, phosphatidylglycerol, and cardiolipin. All phospholipids contain sn-glycerol-3-phosphate esterified with fatty acids at the sn-1 and sn-2 positions. The reaction starts from a glycerone phosphate (dihydroxyacetone phosphate) produced in glycolysis. The glycerone phosphate is transformed into an sn-glycerol 3-phosphate (glycerol 3 phosphate) by NADPH-driven glycerol-3-phosphate dehydrogenase. sn-Glycerol 3-phosphate is transformed to a 1-acyl-sn-glycerol 3-phosphate (lysophosphatidic acid). This can be achieved by an sn-glycerol-3-phosphate acyltransferase that interacts either with a long-chain acyl-CoA or with an acyl-[acp]. The 1-acyl-sn-glycerol 3-phosphate is transformed into a 1,2-diacyl-sn-glycerol 3-phosphate (phosphatidic acid) through a 1-acylglycerol-3-phosphate O-acyltransferase. This compound is then converted into a CPD-diacylglycerol through a CTP phosphatidate cytididyltransferase. CPD-diacylglycerol can be transformed either into an L-1-phosphatidylserine or an L-1-phosphatidylglycerol-phosphate through a phosphatidylserine synthase or a phosphatidylglycerophosphate synthase, respectively. The L-1-phosphatidylserine transforms into L-1-phosphatidylethanolamine through a phosphatidylserine decarboxylase. On the other hand, L-1-phosphatidylglycerol-phosphate gets transformed into an L-1-phosphatidyl-glycerol through a phosphatidylglycerophosphatase. These 2 products combine to produce a cardiolipin and an ethanolamine. The L-1 phosphatidyl-glycerol can also interact with cardiolipin synthase resulting in a glycerol and a cardiolipin.

References:
PMID 26443744